One subsystem of AGORA2 Lactobacillus paracasei CRF28, a genome-scale metabolic model of Lactobacillus paracasei CRF28, version 2.01: 14 reactions and 24 genes.
Reactions are grouped by the subsystem they have in other AGORA2 strains.

1. arabinose-5-phosphate isomerase, EC 5.3.1.13
   D-ribulose 5-phosphate(2-) <-> D-Arabinose 5-phosphate  (cytoplasm)
   Genes: LCACRF28_RS01360
   MetaNetX MNXR300

2. D-Arabinonate hydro-lyase
   D-Arabinonate <-> 2-Dehydro-3-deoxy-D-xylonate + Water  (cytoplasm)
   Genes: WP_003583300.1

3. L-arabinitol:NADP oxidoreductase, EC 1.1.1.21
   L-arabinitol + Nicotinamide adenine dinucleotide phosphate <-> L-arabinose + proton + Nicotinamide adenine dinucleotide phosphate - reduced  (cytoplasm)
   Genes: LCACRF28_RS06010
   MetaNetX MNXR757

4. L-arabinose isomerase, EC 5.3.1.4
   L-arabinose <-> L-Ribulose  (cytoplasm)
   Genes: WP_032786409.1 or LCACRF28_RS12550
   MetaNetX MNXR5440

5. 2-dehydro-3-deoxygluconokinase, EC 2.7.1.178, 2.7.1.45
   2-Dehydro-3-deoxy-D-gluconate + ATP -> 2-Dehydro-3-deoxy-D-gluconate 6-phosphate + ADP + proton  (cytoplasm)
   Genes: WP_003585832.1 or LCACRF28_RS01335 or LCACRF28_RS10920 or LCACRF28_RS12385

6. D ribose aldose ketose isomerase
   D-ribose <-> D-ribulose  (cytoplasm)
   Genes: LCACRF28_RS13135
   MetaNetX MNXR71594

7. ATP:D-galacturonate 1-phosphotransferase
   ATP + D-Galacturonate <-> ADP + D-Galacturonate 1-phosphate  (cytoplasm)
   Genes: WP_003575382.1

8. glucuronate isomerase (D-glucuronate), EC 5.3.1.12
   D-glucuronate <-> D-Fructuronate  (cytoplasm)
   Genes: WP_003584409.1
   MetaNetX MNXR2849

9. glucuronate isomerase (D-galacturonate), EC 5.3.1.12
   D-Galacturonate <-> D-Tagaturonate  (cytoplasm)
   Genes: WP_003584409.1
   MetaNetX MNXR84894

10. L-ribulose-5-phosphate 3-epimerase
   L-Ribulose 5-phosphate <-> L-Xylulose 5-phosphate  (cytoplasm)
   Genes: 1051654.3.1565_38.peg or 1051654.3.2896_38.peg
   MetaNetX MNXR5347

11. L-ribulose-phosphate 4-epimerase, EC 5.1.3.4
   L-Ribulose 5-phosphate <-> D-xylulose 5-phosphate(2-)  (cytoplasm)
   Genes: LCACRF28_RS01225 or WP_003585859.1
   MetaNetX MNXR4588

12. Rhamnulose-1-phosphate aldolase (xylulose-1-phosphate), EC 4.1.2.19
   L-Xylulose 1-phosphate -> Dihydroxyacetone phosphate + glycolaldehyde  (cytoplasm)
   Genes: LCACRF28_RS12685 or LCACRF28_RS01135
   MetaNetX MNXR55400

13. UDP galactose:undecaprenyl-phosphate galactose phosphotransferase
   Undecaprenyl phosphate + UDP-D-galactose(2-) <-> alpha-D-Galactosyl-diphosphoundecaprenol + UMP  (cytoplasm)
   Genes: WP_003585144.1 or LCACRF28_RS04390

14. xylose isomerase, EC 5.3.1.5
   aldehydo-D-xylose <-> D-xylulose  (cytoplasm)
   Genes: LCACRF28_RS12175 or LCACRF28_RS04640 or WP_003583229.1 or WP_003566494.1
   MetaNetX MNXR93714

Genes: LCACRF28_RS01360, WP_003583300.1, LCACRF28_RS06010, WP_032786409.1, LCACRF28_RS12550, WP_003585832.1, LCACRF28_RS01335, LCACRF28_RS10920, LCACRF28_RS12385, LCACRF28_RS13135, WP_003575382.1, WP_003584409.1, 1051654.3.1565_38.peg, 1051654.3.2896_38.peg, LCACRF28_RS01225, WP_003585859.1, LCACRF28_RS12685, LCACRF28_RS01135, WP_003585144.1, LCACRF28_RS04390, LCACRF28_RS12175, LCACRF28_RS04640, WP_003583229.1, WP_003566494.1

Subsystem: Pentose and glucuronate interconversions